EXTRACELLULAR EXCHANGE in an organism or community that the file does not name
Subsystem of AUG15_reduced_model_CF_ZeLa_P2_Bio145 (LewisLabUCSD/iCHO3K), a genome-scale metabolic model of an organism or community that the file does not name. It holds 97 reactions.

Boundary reactions, extracellular space, leaves the system: 11-Dehydro-thromboxane B2; 7,8-dihydrobiopterin; dopamine-3-o-glucuronide; dopamine-4-o-glucuronide; 5-s-cysteinylglycine dopa; n-acetylneuraminate; keto-phenylpyruvate; 5beta-cholestane-3alpha,7alpha,26-triol; 2 hydroxybutyrate c4h7o3; 2-hydroxyphenylacetate; 3,4-dihydroxyphenylethyleneglycol; 3',5'-cyclic gmp; 4-aminobutanal; 5-oxoproline; acetate; Acetone; n-acetyl-d-glucosamine; 1-alkyl 2-lysoglycerol 3-phosphocholine; beta-alanine; l-alanine; l-aspartate(1-); bilirubin beta-diglucuronide; (5z,9e,14z)-(8xi,11r,12s)-11,12-epoxy-8-hydroxyicosa-5,9,14-trienoate; camp c10h11n5o6p; alloxan; carbon monoxide; creatine cytosol; cervonic acid, c22:6 n-3; chondroitin sulfate e (galnac4,6dis-glca) proteoglycan; formate; (gal)4 (glc)1 (glcnac)2 (lfuc)1 (cer)1 (14); galactitol; d-glucuronate; l-glutamate(1-); glycine; (s)-glycerate; oxidized glutathione; guanine; apoa1; lactose-6p; galactosylglycerol; prostaglandin a2; prostaglandin e3; hypoxanthine; l-iduronate; (r)-lactate; l-cystine; d-mannose; ammonium; 9-o-acetylated gd3; oxalate; 1-alkyl 2-acteylglycerol 3-phosphocholine; l-proline; prostaglandin-b2; prostaglandin e1; 5-phospho-alpha-d-ribose 1-diphosphate; pyruvate; ubiquinol-10; (s)-3-sulfonatolactate(2-); thymine c5h6n2o2; thiosulfate; uracil; urate c5h4n4o3; urea ch4n2o; omega hydroxy dodecanoate (n-c12:0); omega hydroxy tetradecanoate (n-c14:0); choline c5h14no; cholate c; n(1)-acetylspermidine; 11-cis-eicosenoate; 5-s-glutathionyl-dopamine; 18r-hydroxy-5z,8z,11z,14z,16e-eicosapentaenoic acid; trans-delta-2-heptadecanoic acid.

Boundary reactions, extracellular space, both ways: trans 4 hydroxy l proline c5h9no3; ethanol; d-glucose; proton; h2o; bicarbonate; o2; l-phenylalanine; phosphate; sulfate; l-tyrosine.

Boundary reactions, extracellular space, enters the system: l-argininium(1+); l-asparagine; l-cysteine; l-glutamine; l-histidine; l-isoleucine; l-leucine; l-lysinium(1+); l-methionine; l-serine; l-threonine; l-tryptophan; l-valine.